One subsystem of iSBO_1134 (pascalaldo/bigg_models_data), a genome-scale metabolic model of an organism or community that the file does not name: 5 reactions and 9 genes.
The model file names no subsystems; reactions are grouped by the subsystem or pathway that their identifiers have in BiGG, VMH, KEGG or MetaCyc, so a group may be only a fragment of its pathway.

- 5-Carboxy-2-oxohept-3-enedioate => 2-Hydroxyhepta-2-4-dienedioate + CO2 in the cytosol. OPET decarboxylase, encoded by SBO_4412.
- 4 Hydroxy 3 Nitro Phenylacetic acid + H2O => 4-Hydroxyphenylacetate + Ammonium in the cytosol. 4 hydroxy 3 nitrophenylacetate amidase, encoded by SBO_4393.
- 3 Hydroxyphenylacetic acid [periplasm] + H+ [periplasm] => 3 Hydroxyphenylacetic acid [cytosol] + H+ [cytosol]. HPA permease, encoded by SBO_4406.
- 3 Hydroxyphenylacetic acid + H+ + Nicotinamide adenine dinucleotide - reduced + O2 => 3-4-Dihydroxyphenylacetate + H2O + Nicotinamide adenine dinucleotide in the cytosol. HPA monooxygenase (EC 1.14.13.3, 1.14.14.9), encoded by SBO_4403 and SBO_4404.
- Phenylacetic acid [extracellular space] <=> Phenylacetic acid [periplasm]. Phenylacetic acid transport via outer membrane porin, encoded by SBO_0247 or SBO_2220 or SBO_1689 or SBO_2092.

Genes: SBO_4412, SBO_4393, SBO_4406, SBO_0247, SBO_2220, SBO_1689, SBO_2092, SBO_4403, SBO_4404

Subsystem: Aromatic Acid Breakdown